# Metabolic pathways - Pyxicephalus adspersus (African bullfrog) (part 8 of 11)
KEGG pathway pads01100
Organism: Pyxicephalus adspersus (African bullfrog) (Eukaryotes > Animals > Amphibians > Anura)
Genes are placed on KEGG's reference pathway by orthology. The organism may not use every step.
Only part of this genome's gene assignments is listed here.

Further reactions:
  UMP <=> Uridine. UTP + Uridine <=> UDP + UMP (R00967). Catalysed by uridine kinase: UCK1.
  UMP <=> Uridine. GTP + Uridine <=> GDP + UMP (R00968, EC 2.7.1.48). Catalysed by uridine kinase: UCK1.
  UMP <=> Uridine. ITP + Uridine <=> IDP + UMP (R00970). Catalysed by uridine kinase: UCK1.
  UMP <=> Uridine. dGTP + Uridine <=> dGDP + UMP (R01880). Catalysed by uridine kinase: UCK1.
  UMP <=> Uridine. dTTP + Uridine <=> dTDP + UMP (R02097). Catalysed by uridine kinase: UCK1.
  UMP <=> Uridine. dCTP + Uridine <=> dCDP + UMP (R02327). Catalysed by uridine kinase: UCK1.
  UMP <=> Uridine. dUTP + Uridine <=> dUDP + UMP (R02332). Catalysed by uridine kinase: UCK1.
  Riboflavin <=> FMN. FMN + H2O <=> Riboflavin + Orthophosphate (R00548, EC 3.1.3.2). Catalysed by tartrate-resistant acid phosphatase type 5: ACP5 (140322898).
  FAD <=> FMN. FAD + H2O <=> AMP + FMN (R00160, EC 3.6.1.9). Catalysed by ectonucleotide pyrophosphatase/phosphodiesterase family member 1/3: ENPP3, 140328954.
  Thiamin diphosphate <=> Thiamin monophosphate. Thiamin diphosphate + H2O <=> Thiamin monophosphate + Orthophosphate (R00615, EC 3.6.1.15). Catalysed by nucleoside-triphosphatase: NTPCR.
  Thiamin diphosphate <=> Thiamin triphosphate. Thiamin triphosphate + H2O <=> Thiamin diphosphate + Orthophosphate (R00618, EC 3.6.1.28). Catalysed by thiamine-triphosphatase: THTPA (140333426).
  1-Phosphatidyl-D-myo-inositol <=> Inositol 1-phosphate. 1-Phosphatidyl-D-myo-inositol + H2O <=> Inositol 1-phosphate + 1,2-Diacyl-sn-glycerol (R03332, EC 3.1.4.11, 4.6.1.13). Catalysed by phosphatidylinositol phospholipase C, gamma-1: PLCG1, 140331864; 1-phosphatidylinositol phosphodiesterase: 140324914; phosphatidylinositol phospholipase C, delta: PLCD1, PLCD3, PLCD4; phosphatidylinositol phospholipase C, beta: PLCB4, PLCB1, PLCB3, PLCB2; phosphatidylinositol phospholipase C, gamma-2: PLCG2; phosphatidylinositol phospholipase C, epsilon: PLCE1; phosphatidylinositol phospholipase C, zeta: PLCZ1; phosphatidylinositol phospholipase C, eta: PLCH1, PLCH2.
  Inositol 1-phosphate <=> myo-Inositol. Inositol 1-phosphate + H2O <=> myo-Inositol + Orthophosphate (R01185, EC 3.1.3.25). Catalysed by myo-inositol-1(or 4)-monophosphatase: IMPA1, IMPA2.
  myo-Inositol + CDP-diacylglycerol <=> 1-Phosphatidyl-D-myo-inositol. CDP-diacylglycerol + myo-Inositol <=> CMP + 1-Phosphatidyl-D-myo-inositol (R01802, EC 2.7.8.11). Catalysed by CDP-diacylglycerol--inositol 3-phosphatidyltransferase: CDIPT (140334924).
  1-Phosphatidyl-D-myo-inositol <=> 1-Phosphatidyl-1D-myo-inositol 3-phosphate. ATP + 1-Phosphatidyl-D-myo-inositol <=> ADP + 1-Phosphatidyl-1D-myo-inositol 3-phosphate (R03362, EC 2.7.1.137, 2.7.1.154). Catalysed by phosphatidylinositol 3-kinase: PIK3C3 (140332789); phosphatidylinositol-4-phosphate 3-kinase: PIK3C2G (140323110), PIK3C2A (140338244), PIK3C2B (140339792).
  1-Phosphatidyl-D-myo-inositol <=> 1-Phosphatidyl-1D-myo-inositol 3-phosphate. 1-Phosphatidyl-1D-myo-inositol 3-phosphate + H2O <=> 1-Phosphatidyl-D-myo-inositol + Orthophosphate (R03363, EC 3.1.3.64, 3.1.3.67). Catalysed by myotubularin: MTM1 (140344341); phosphatidylinositol-3,4,5-trisphosphate 3-phosphatase and dual-specificity protein phosphatase PTEN: PTEN (140339980).
  1-Phosphatidyl-D-myo-inositol <=> 1-Phosphatidyl-1D-myo-inositol 4-phosphate. 1-Phosphatidyl-1D-myo-inositol 4-phosphate + H2O <=> 1-Phosphatidyl-D-myo-inositol + Orthophosphate (R11680, EC 3.1.3.-). Catalysed by phosphatidylinositol 4-phosphatase: SACM1L (140331213); phosphatidylinositol 4-phosphatase: INPP5F (140339239).
  1-Phosphatidyl-1D-myo-inositol 4-phosphate <=> 1-Phosphatidyl-D-myo-inositol 4,5-bisphosphate. 1-Phosphatidyl-D-myo-inositol 4,5-bisphosphate + H2O <=> 1-Phosphatidyl-1D-myo-inositol 4-phosphate + Orthophosphate (R04404, EC 3.1.3.36). Catalysed by inositol polyphosphate 5-phosphatase INPP5B/F: INPP5B (140328443), OCRL (140343784); inositol polyphosphate 5-phosphatase INPP5E: INPP5E (140344607); synaptojanin: 140329223, SYNJ1 (140336363).
  1-Phosphatidyl-1D-myo-inositol 4-phosphate <=> 1-Phosphatidyl-1D-myo-inositol 3,4-bisphosphate. ATP + 1-Phosphatidyl-1D-myo-inositol 4-phosphate <=> ADP + 1-Phosphatidyl-1D-myo-inositol 3,4-bisphosphate (R05795, EC 2.7.1.154). Catalysed by phosphatidylinositol-4-phosphate 3-kinase: PIK3C2G, PIK3C2A, PIK3C2B.
  1-Phosphatidyl-1D-myo-inositol 3,4-bisphosphate <=> 1-Phosphatidyl-1D-myo-inositol 3-phosphate. 1-Phosphatidyl-1D-myo-inositol 3,4-bisphosphate + H2O <=> 1-Phosphatidyl-1D-myo-inositol 3-phosphate + Orthophosphate (R07299, EC 3.1.3.66). Catalysed by inositol polyphosphate-4-phosphatase: INPP4B, INPP4A.
  (GlcN)1 (Ino(acyl)-P)1 (Man)3 (EtN)1 (P)1 <=> (GlcN)1 (Ino(acyl)-P)1 (Man)4 (EtN)1 (P)1. Dolichyl phosphate D-mannose + G00149 <=> Dolichyl phosphate + G00140 (R07129, EC 2.4.1.-). Catalysed by GPI mannosyltransferase 4: PIGZ (140328521).
  (GlcN)1 (Ino(acyl)-P)1 (Man)4 (EtN)1 (P)1 <=> (GlcN)1 (Ino(acyl)-P)1 (Man)4 (EtN)2 (P)2. Phosphatidylethanolamine + G00140 <=> 1,2-Diacyl-sn-glycerol + G00141 (R05923, EC 2.7.-.-). Catalysed by GPI ethanolamine phosphate transferase 2/3 subunit F: PIGF.
  (GlcN)1 (Ino(acyl)-P)1 (Man)4 (EtN)2 (P)2 <=> (GlcN)1 (Ino(acyl)-P)1 (Man)4 (EtN)3 (P)3. Phosphatidylethanolamine + G00141 <=> 1,2-Diacyl-sn-glycerol + G00151 (R05924, EC 2.7.-.-). Catalysed by GPI ethanolamine phosphate transferase 2/3 subunit F: PIGF; ethanolamine phosphate transferase 2 subunit G: PIGG.
  2-Polyprenyl-6-methoxy-1,4-benzoquinone <=> 2-Polyprenyl-3-methyl-6-methoxy-1,4-benzoquinone. 2-Polyprenyl-6-methoxy-1,4-benzoquinone + S-Adenosyl-L-methionine <=> 2-Polyprenyl-3-methyl-6-methoxy-1,4-benzoquinone + S-Adenosyl-L-homocysteine (R08774). Catalysed by 2-methoxy-6-polyprenyl-1,4-benzoquinol methylase: COQ5.
  L-Homocysteine <=> L-Methionine. S-Methyl-L-methionine + L-Homocysteine <=> 2 L-Methionine (R11063, EC 2.1.1.10). Catalysed by homocysteine S-methyltransferase: 140331061.
  UDP-glucose <=> D-Glucose 1-phosphate. UDP-glucose + H2O <=> UMP + D-Glucose 1-phosphate (R00287, EC 3.6.1.9). Catalysed by ectonucleotide pyrophosphatase/phosphodiesterase family member 1/3: ENPP3, 140328954.
  Sucrose <=> D-Glucose + D-Fructose. Sucrose + H2O <=> D-Fructose + D-Glucose (R00801, EC 3.2.1.20). Catalysed by maltase-glucoamylase: 140327530, SI; lysosomal alpha-glucosidase: 140325867, GAA (140325875); neutral alpha-glucosidase C: GANC (140341968).
  alpha,alpha-Trehalose <=> D-Glucose. alpha,alpha-Trehalose + H2O <=> 2 D-Glucose (R00010, EC 3.2.1.28). Catalysed by alpha,alpha-trehalase: TREH (140340338).
  Cellobiose <=> D-Glucose. Cellobiose + H2O <=> 2 D-Glucose (R00306, EC 3.2.1.21). Catalysed by beta-glucosidase: 140336645; beta-glucosidase: 140327158.
  Cellodextrin <=> Cellobiose. Cellodextrin + (n-2) H2O <=> (n-2) D-Glucose + Cellobiose (R02887, EC 3.2.1.21). Catalysed by beta-glucosidase: 140336645; beta-glucosidase: 140327158.
  beta-D-Glucoside <=> D-Glucose. beta-D-Glucoside + H2O <=> D-Glucose + ROH (R03527, EC 3.2.1.21). Catalysed by beta-glucosidase: 140336645; beta-glucosidase: 140327158.
  D-Glucuronolactone <=> D-Glucarate. D-Glucuronolactone + NAD+ + 2 H2O <=> D-Glucarate + NADH + H+ (R02957, EC 1.2.1.3). Catalysed by aldehyde dehydrogenase (NAD+): 140326121, ALDH2, ALDH3A2, ALDH16A1; aldehyde dehydrogenase family 9 member A1: ALDH9A1; aldehyde dehydrogenase family 7 member A1: ALDH7A1.
  L-Arabitol <=> L-Arabinose. L-Arabitol + NAD+ <=> L-Arabinose + NADH + H+ (R01758, EC 1.1.1.21). Catalysed by aldehyde reductase: AKR1B1 (140323247).
  L-Arabitol <=> L-Arabinose. L-Arabitol + NADP+ <=> L-Arabinose + NADPH + H+ (R01759, EC 1.1.1.21). Catalysed by aldehyde reductase: AKR1B1.
  (GlcNAc)3 (Man)3 (Asn)1 <=> (GlcNAc)3 (LFuc)1 (Man)3 (Asn)1. GDP-L-fucose + G00014 <=> GDP + G10770 (R09319, EC 2.4.1.68). Catalysed by glycoprotein 6-alpha-L-fucosyltransferase: FUT8.
  (Gal)1 (GlcNAc)3 (LFuc)1 (Man)3 (Asn)1 <=> (Gal)1 (GlcNAc)2 (LFuc)1 (Man)3 (Asn)1. G13057 + H2O <=> N-Acetyl-D-glucosamine + G13058 (R09323, EC 3.2.1.52). Catalysed by hexosaminidase: HEXD (140335118).
  Indole-3-acetaldehyde <=> Indole-3-acetate. Indole-3-acetaldehyde + NAD+ + H2O <=> Indole-3-acetate + NADH + H+ (R02678, EC 1.2.1.3). Catalysed by aldehyde dehydrogenase (NAD+): 140326121, ALDH2, ALDH3A2, ALDH16A1; aldehyde dehydrogenase family 9 member A1: ALDH9A1; aldehyde dehydrogenase family 7 member A1: ALDH7A1.
  L-Tryptophan <=> Indolepyruvate. L-Tryptophan + H2O + Oxygen <=> Indolepyruvate + Ammonia + Hydrogen peroxide (R00677, EC 1.4.3.2). Catalysed by L-amino-acid oxidase: IL4I1.
  3,4-Dihydroxyphenylacetaldehyde <=> 3,4-Dihydroxyphenylacetate. 3,4-Dihydroxyphenylacetaldehyde + NAD+ + H2O <=> 3,4-Dihydroxyphenylacetate + NADH + H+ (R03300, EC 1.2.1.5). Catalysed by aldehyde dehydrogenase (NAD(P)+): 140333606.
  3,4-Dihydroxyphenylacetaldehyde <=> 3,4-Dihydroxyphenylacetate. 3,4-Dihydroxyphenylacetaldehyde + NADP+ + H2O <=> 3,4-Dihydroxyphenylacetate + NADPH + H+ (R03302, EC 1.2.1.5). Catalysed by aldehyde dehydrogenase (NAD(P)+): 140333606.
  L-Formylkynurenine <=> Formylanthranilate. L-Formylkynurenine + H2O <=> Formylanthranilate + L-Alanine (R03936, EC 3.7.1.3). Catalysed by kynureninase: KYNU.
  Anthranilate <=> L-Kynurenine. L-Kynurenine + H2O <=> Anthranilate + L-Alanine (R00987, EC 3.7.1.3). Catalysed by kynureninase: KYNU.
  L-Kynurenine <=> 4-(2-Aminophenyl)-2,4-dioxobutanoate. L-Kynurenine + 2-Oxoglutarate <=> 4-(2-Aminophenyl)-2,4-dioxobutanoate + L-Glutamate (R01956, EC 2.6.1.7). Catalysed by kynurenine---oxoglutarate transaminase / cysteine-S-conjugate beta-lyase / glutamine---phenylpyruvate transaminase: KYAT3, KYAT1; kynurenine/2-aminoadipate aminotransferase: AADAT.
  3-Hydroxyanthranilate <=> Cinnavalininate. 2 3-Hydroxyanthranilate + 4 Oxygen <=> Cinnavalininate + 2 Superoxide + 2 Hydrogen peroxide + 2 H+ (R02670, EC 1.11.1.6). Catalysed by catalase: 140338634.
  Nicotinate D-ribonucleotide <=> Nicotinate. Nicotinate D-ribonucleotide + Diphosphate + ADP + Orthophosphate <=> Nicotinate + 5-Phospho-alpha-D-ribose 1-diphosphate + ATP + H2O + H+ (R01724, EC 6.3.4.21). Catalysed by nicotinate phosphoribosyltransferase: NAPRT (140330425).
  1-Methylnicotinamide <=> N1-Methyl-4-pyridone-5-carboxamide. 1-Methylnicotinamide + Oxygen + H2O <=> N1-Methyl-4-pyridone-5-carboxamide + Hydrogen peroxide + H+ (R04085, EC 1.2.3.1). Catalysed by aldehyde oxidase: 140335786.
  1-Methylnicotinamide <=> N1-Methyl-2-pyridone-5-carboxamide. 1-Methylnicotinamide + Oxygen + H2O <=> N1-Methyl-2-pyridone-5-carboxamide + Hydrogen peroxide + H+ (R08408, EC 1.2.3.1). Catalysed by aldehyde oxidase: 140335786.
  Nicotinate D-ribonucleotide <=> Deamino-NAD+. Deamino-NAD+ + H2O <=> AMP + Nicotinate D-ribonucleotide (R03004, EC 3.6.1.22, 3.6.1.9). Catalysed by ectonucleotide pyrophosphatase/phosphodiesterase family member 1/3: ENPP3, 140328954; NAD+ diphosphatase: NUDT12 (140334038), NUDT13 (140339519).
  Nicotinate D-ribonucleotide <=> Nicotinate D-ribonucleoside. Nicotinate D-ribonucleotide + H2O <=> Nicotinate D-ribonucleoside + Orthophosphate (R03346, EC 3.1.3.5). Catalysed by 5'-nucleotidase: 140324818, NT5C1B, NT5M, NT5C1A, NT5C2; 5'-nucleotidase: NT5E.
  Nicotinate D-ribonucleotide <=> Nicotinate D-ribonucleoside. Nicotinate D-ribonucleotide + ADP <=> Nicotinate D-ribonucleoside + ATP (R03347, EC 2.7.1.173). Catalysed by nicotinamide/nicotinate riboside kinase: 140324494, NMRK1 (140325977), NMRK2 (140326484).
  NAD+ <=> Nicotinamide. NAD+ + H2O <=> Nicotinamide + ADP-ribose (R00102, EC 3.2.2.6). Catalysed by ADP-ribosyl cyclase 1: 140327174; ADP-ribosyl cyclase 2: BST1 (140327493); NAD(+) hydrolase SARM1: SARM1 (140342751).
  NAD+ <=> NADP+. ATP + NAD+ <=> ADP + NADP+ (R00104, EC 2.7.1.23). Catalysed by NAD+ kinase: NADK2 (140334305), NADK (140341371).
  NAD+ <=> Nicotinamide. NAD+ + Histone N6-acetyl-L-lysine + H2O <=> Nicotinamide + Histone-L-lysine + O-Acetyl-ADP-ribose + H+ (R10633, EC 2.3.1.286). Catalysed by NAD-dependent protein deacetylase sirtuin 2: SIRT2 (140341078); NAD-dependent protein deacetylase sirtuin 3: 140324997, SIRT3 (140337893); NAD-dependent protein deacetylase sirtuin 5: SIRT5 (140331012); NAD-dependent protein deacetylase sirtuin 7: SIRT7 (140325357).
  NAD+ <=> Nicotinamide. NAD+ + Protein N6-acetyl-L-lysine + H2O <=> Nicotinamide + Protein lysine + O-Acetyl-ADP-ribose + H+ (R10634, EC 2.3.1.286). Catalysed by NAD-dependent protein deacetylase sirtuin 2: SIRT2; NAD-dependent protein deacetylase sirtuin 3: 140324997, SIRT3; NAD-dependent protein deacetylase sirtuin 5: SIRT5; NAD-dependent protein deacetylase sirtuin 7: SIRT7.
  NAD+ <=> NADP+. NADPH + NAD+ + H+ <=> NADP+ + NADH + H+ (R13176, EC 7.1.1.1). Catalysed by proton-translocating NAD(P)+ transhydrogenase: NNT (140334348).
  dGDP <=> dGTP. dGTP + Pyruvate <=> dGDP + Phosphoenolpyruvate (R01858, EC 2.7.1.40). Catalysed by pyruvate kinase: PKM; pyruvate kinase isozymes R/L: PKLR.
  dGDP <=> dGMP. ATP + dGMP <=> ADP + dGDP (R02090, EC 2.7.4.8). Catalysed by guanylate kinase: GUK1.
  dCDP <=> dCMP. ATP + dCMP <=> ADP + dCDP (R01665, EC 2.7.4.14). Catalysed by UMP-CMP kinase: 140321434, CMPK1.
  Links Enzyme N6-(lipoyl)lysine + 4-Methyl-2-oxopentanoate and [Dihydrolipoyllysine-residue (2-methylpropanoyl)transferase] S-(3-methylbutanoyl)dihydrolipoyllysine. 4-Methyl-2-oxopentanoate + Enzyme N6-(lipoyl)lysine <=> [Dihydrolipoyllysine-residue (2-methylpropanoyl)transferase] S-(3-methylbutanoyl)dihydrolipoyllysine + CO2 (R01702, EC 1.2.4.4). Catalysed by 2-oxoisovalerate dehydrogenase E1 component subunit alpha: BCKDHA; 2-oxoisovalerate dehydrogenase E1 component subunit beta: BCKDHB.
  L-Arginine <=> N(omega)-Hydroxyarginine. L-Arginine + Oxygen + NADPH + H+ <=> N(omega)-Hydroxyarginine + NADP+ + H2O (R00558, EC 1.14.13.39). Catalysed by nitric-oxide synthase, brain: NOS1 (140333925); nitric-oxide synthase, inducible: NOS2 (140343177); nitric-oxide synthase, endothelial: NOS3 (140331790).
  N(omega)-Hydroxyarginine <=> Nitric oxide. NADPH + 2 N(omega)-Hydroxyarginine + 2 Oxygen + H+ <=> NADP+ + 2 Nitric oxide + 2 L-Citrulline + 2 H2O (R00111, EC 1.14.13.39). Catalysed by nitric-oxide synthase, brain: NOS1; nitric-oxide synthase, inducible: NOS2; nitric-oxide synthase, endothelial: NOS3.
  4-Guanidinobutanoate <=> 4-Aminobutanoate. L-Arginine + 4-Aminobutanoate <=> L-Ornithine + 4-Guanidinobutanoate (R01989, EC 2.1.4.1). Catalysed by glycine amidinotransferase: GATM.
  4-Aminobutanoate <=> Homocarnosine. ATP + L-Histidine + 4-Aminobutanoate <=> ADP + Orthophosphate + Homocarnosine (R01991, EC 6.3.2.11). Catalysed by carnosine synthase: CARNS1.
  4-Aminobutanoate <=> Homocarnosine. Homocarnosine + H2O <=> 4-Aminobutanoate + L-Histidine (R01992, EC 3.4.13.18, 3.4.13.20). Catalysed by beta-Ala-His dipeptidase: 140330927; cytosolic nonspecific dipeptidase: CNDP2, 140330928.
  4-Guanidinobutanoate <=> 4-Aminobutanoate. 4-Guanidinobutanoate + H2O <=> 4-Aminobutanoate + Urea (R01990, EC 3.5.3.7). Catalysed by taurocyamine/4-guanidinobutanoate/3-guanidinopropanoate hydrolase: AGMAT (140340734).
  D-Arginine <=> 5-Guanidino-2-oxopentanoate. D-Arginine + H2O + Oxygen <=> 5-Guanidino-2-oxopentanoate + Ammonia + Hydrogen peroxide (R02923, EC 1.4.3.3). Catalysed by D-amino-acid oxidase: DAO.
  L-Citrulline <=> L-Arginine. 2 L-Arginine + 4 Oxygen + 3 NADPH + 3 H+ <=> 2 Nitric oxide + 2 L-Citrulline + 3 NADP+ + 4 H2O (R00557, EC 1.14.13.39). Catalysed by nitric-oxide synthase, brain: NOS1; nitric-oxide synthase, inducible: NOS2; nitric-oxide synthase, endothelial: NOS3.
  Pyridoxal phosphate <=> Pyridoxamine phosphate. Pyridoxamine phosphate + H2O + Oxygen <=> Pyridoxal phosphate + Ammonia + Hydrogen peroxide (R00277, EC 1.4.3.5). Catalysed by pyridoxamine 5'-phosphate oxidase: PNPO.
  Pyridoxamine phosphate <=> Pyridoxamine. ATP + Pyridoxamine <=> ADP + Pyridoxamine phosphate (R02493, EC 2.7.1.35). Catalysed by pyridoxine kinase: PDXK.
  Pyridoxamine phosphate <=> Pyridoxamine. Pyridoxamine + Orthophosphate <=> Pyridoxamine phosphate + H2O (R02494, EC 3.1.3.74). Catalysed by pyridoxal phosphate phosphatase PHOSPHO2: PHOSPHO2.
  D-Gluconic acid <=> D-Glucono-1,5-lactone. D-Glucono-1,5-lactone + H2O <=> D-Gluconic acid (R01519, EC 3.1.1.17). Catalysed by gluconolactonase: RGN.
  D-Gluconic acid <=> 6-Phospho-D-gluconate. ATP + D-Gluconic acid <=> ADP + 6-Phospho-D-gluconate (R01737, EC 2.7.1.12). Catalysed by gluconokinase: IDNK (140325962).
  Tryptamine <=> Indole-3-acetaldehyde. Tryptamine + H2O + Oxygen <=> Indole-3-acetaldehyde + Ammonia + Hydrogen peroxide (R02173, EC 1.4.3.22). Catalysed by diamine oxidase: 140331797.
  Tryptamine <=> N-Methyltryptamine. S-Adenosyl-L-methionine + Tryptamine <=> S-Adenosyl-L-homocysteine + N-Methyltryptamine (R02174, EC 2.1.1.49). Catalysed by methyltransferase: 140340415.
  Pregnenolone <=> 3beta-Hydroxypregn-5-en-20-one sulfate. Pregnenolone + Sulfate <=> 3beta-Hydroxypregn-5-en-20-one sulfate + H2O (R08942, EC 3.1.6.2). Catalysed by steryl-sulfatase: 140341588.
  Androstenedione <=> 11beta-Hydroxyandrost-4-ene-3,17-dione. 2 Reduced adrenal ferredoxin + Androstenedione + Oxygen + 2 H+ <=> 11beta-Hydroxyandrost-4-ene-3,17-dione + 2 Oxidized adrenal ferredoxin + H2O (R02725, EC 1.14.15.4). Catalysed by steroid 11beta-monooxygenase: 140330394.
  11beta-Hydroxyandrost-4-ene-3,17-dione <=> Adrenosterone. 11beta-Hydroxyandrost-4-ene-3,17-dione + NADP+ <=> Adrenosterone + NADPH + H+ (R04758, EC 1.1.1.146). Catalysed by corticosteroid 11-beta-dehydrogenase isozyme 1: 140326275, 140333664, HSD11B1.
  Androstenedione <=> 5alpha-Androstane-3,17-dione. 5alpha-Androstane-3,17-dione + NADP+ <=> Androstenedione + NADPH + H+ (R10242, EC 1.3.1.22). Catalysed by 3-oxo-5-alpha-steroid 4-dehydrogenase 1: SRD5A1; 3-oxo-5-alpha-steroid 4-dehydrogenase 2: SRD5A2; 3-oxo-5-alpha-steroid 4-dehydrogenase 3 / polyprenol reductase: SRD5A3.
  Androsterone <=> 5alpha-Androstane-3,17-dione. Androsterone + NAD+ <=> 5alpha-Androstane-3,17-dione + NADH + H+ (R02476, EC 1.1.1.-). Catalysed by 11-cis-retinol dehydrogenase / 3alpha-hydroxysteroid dehydrogenase: RDH5.
  Progesterone <=> 20alpha-Hydroxy-4-pregnen-3-one. 20alpha-Hydroxy-4-pregnen-3-one + NAD+ <=> Progesterone + NADH + H+ (R02207, EC 1.1.1.149). Catalysed by 20alpha/3alpha-hydroxysteroid dehydrogenase / dihydrodiol dehydrogenase: 140323237.
  Progesterone <=> 20alpha-Hydroxy-4-pregnen-3-one. 20alpha-Hydroxy-4-pregnen-3-one + NADP+ <=> Progesterone + NADPH + H+ (R02209, EC 1.1.1.149). Catalysed by 20alpha/3alpha-hydroxysteroid dehydrogenase / dihydrodiol dehydrogenase: 140323237.
  Progesterone <=> 11beta-Hydroxyprogesterone. Progesterone + 2 Reduced ferredoxin + Oxygen + 2 H+ <=> 11beta-Hydroxyprogesterone + 2 Oxidized ferredoxin + H2O (R02218, EC 1.14.15.4). Catalysed by steroid 11beta-monooxygenase: 140330394.
  11beta-Hydroxyprogesterone <=> Corticosterone. 11beta-Hydroxyprogesterone + [Reduced NADPH---hemoprotein reductase] + Oxygen <=> Corticosterone + [Oxidized NADPH---hemoprotein reductase] + H2O (R03849, EC 1.14.14.16). Catalysed by steroid 21-monooxygenase: CYP21A2.
  Dehydroepiandrosterone <=> Dehydroepiandrosterone sulfate. Dehydroepiandrosterone sulfate + H2O <=> Dehydroepiandrosterone + Sulfate (R03404, EC 3.1.6.2). Catalysed by steryl-sulfatase: 140341588.
  Estrone <=> Estradiol-17beta. Estradiol-17beta + NAD+ <=> Estrone + NADH + H+ (R02352, EC 1.1.1.62). Catalysed by 17beta-estradiol 17-dehydrogenase: HSD17B1 (140327674); 17beta-estradiol 17-dehydrogenase / very-long-chain 3-oxoacyl-CoA reductase: 140322739, 140324271, HSD17B12 (140338140); 17beta-estradiol 17-dehydrogenase / 3alpha(17beta)-hydroxysteroid dehydrogenase (NAD+): HSD17B2; 17beta-estradiol 17-dehydrogenase / 3alpha(17beta)-hydroxysteroid dehydrogenase (NAD+) / 3-oxoacyl-[acyl-carrier protein] reductase alpha subunit: HSD17B8; 17beta-estradiol 17-dehydrogenase / 3beta-hydroxysteroid 3-dehydrogenase: HSD17B7.
  Testosterone <=> Androstenediol. Testosterone + H+ + NADH <=> Androstenediol + NAD+ (R02499, EC 1.1.1.145, 5.3.3.1). Catalysed by 3beta-hydroxy-Delta5-steroid dehydrogenase / steroid Delta-isomerase: 140321693.
  Estriol <=> 16alpha-Hydroxyestrone. Estriol + NAD+ <=> 16alpha-Hydroxyestrone + NADH + H+ (R04681, EC 1.1.1.62). Catalysed by 17beta-estradiol 17-dehydrogenase: HSD17B1; 17beta-estradiol 17-dehydrogenase / very-long-chain 3-oxoacyl-CoA reductase: 140322739, 140324271, HSD17B12; 17beta-estradiol 17-dehydrogenase / 3alpha(17beta)-hydroxysteroid dehydrogenase (NAD+): HSD17B2; 17beta-estradiol 17-dehydrogenase / 3alpha(17beta)-hydroxysteroid dehydrogenase (NAD+) / 3-oxoacyl-[acyl-carrier protein] reductase alpha subunit: HSD17B8; 17beta-estradiol 17-dehydrogenase / 3beta-hydroxysteroid 3-dehydrogenase: HSD17B7.
  Estriol <=> 16alpha-Hydroxyestrone. Estriol + NADP+ <=> 16alpha-Hydroxyestrone + NADPH + H+ (R04682, EC 1.1.1.62). Catalysed by 17beta-estradiol 17-dehydrogenase: HSD17B1; 17beta-estradiol 17-dehydrogenase / very-long-chain 3-oxoacyl-CoA reductase: 140322739, 140324271, HSD17B12; 17beta-estradiol 17-dehydrogenase / 3alpha(17beta)-hydroxysteroid dehydrogenase (NAD+): HSD17B2; 17beta-estradiol 17-dehydrogenase / 3alpha(17beta)-hydroxysteroid dehydrogenase (NAD+) / 3-oxoacyl-[acyl-carrier protein] reductase alpha subunit: HSD17B8; 17beta-estradiol 17-dehydrogenase / 3beta-hydroxysteroid 3-dehydrogenase: HSD17B7.
  Estrone <=> Estradiol-17beta. Estradiol-17beta + NADP+ <=> Estrone + NADPH + H+ (R02353, EC 1.1.1.62). Catalysed by 17beta-estradiol 17-dehydrogenase: HSD17B1; 17beta-estradiol 17-dehydrogenase / very-long-chain 3-oxoacyl-CoA reductase: 140322739, 140324271, HSD17B12; 17beta-estradiol 17-dehydrogenase / 3alpha(17beta)-hydroxysteroid dehydrogenase (NAD+): HSD17B2; 17beta-estradiol 17-dehydrogenase / 3alpha(17beta)-hydroxysteroid dehydrogenase (NAD+) / 3-oxoacyl-[acyl-carrier protein] reductase alpha subunit: HSD17B8; 17beta-estradiol 17-dehydrogenase / 3beta-hydroxysteroid 3-dehydrogenase: HSD17B7.
  Thymine <=> Thymidine. Thymidine + Orthophosphate <=> Thymine + 2-Deoxy-D-ribose 1-phosphate (R01570, EC 2.4.2.4). Catalysed by thymidine phosphorylase: TYMP (140324262).
  Thymidine <=> dTMP. ATP + Thymidine <=> ADP + dTMP (R01567, EC 2.7.1.21). Catalysed by thymidine kinase: TK1 (140325361), TK2 (140338442).
  dTMP <=> dTDP. dTDP + H2O <=> dTMP + Orthophosphate (R02092, EC 3.6.1.5). Catalysed by apyrase: ENTPD3, ENTPD1, ENTPD8.
  dTDP <=> dTTP. dTTP + H2O <=> dTDP + Orthophosphate (R02095, EC 3.6.1.5). Catalysed by apyrase: ENTPD3, ENTPD1, ENTPD8.
  dTTP <=> dTMP. dTTP + H2O <=> dTMP + Diphosphate (R11323, EC 3.6.1.9, 3.6.1.-). Catalysed by ectonucleotide pyrophosphatase/phosphodiesterase family member 1/3: ENPP3, 140328954; putative bifunctional nucleoside triphosphate pyrophosphatase / methyltransferase: ASMTL.
  Thymidine <=> dTMP. dTMP + H2O <=> Thymidine + Orthophosphate (R01569, EC 3.1.3.5, 3.1.3.89). Catalysed by 5'-nucleotidase: 140324818, NT5C1B, NT5M, NT5C1A, NT5C2; 5'-deoxynucleotidase: HDDC2; 5'-nucleotidase: NT5E.
  Thomsen-Friedenreich antigen <=> Sialyl T antigen. CMP-N-acetylneuraminate + Thomsen-Friedenreich antigen <=> CMP + Sialyl T antigen (R05913, EC 2.4.3.4). Catalysed by beta-galactoside alpha-2,3-sialyltransferase (sialyltransferase 4A): ST3GAL1 (140330488); beta-galactoside alpha-2,3-sialyltransferase (sialyltransferase 4B): ST3GAL2 (140338002).
  Sialyl T antigen <=> (Gal)1 (GalNAc)1 (Neu5Ac)2 (Ser/Thr)1. CMP-N-acetylneuraminate + Sialyl T antigen <=> CMP + G00027 (R05914, EC 2.4.3.3, 2.4.3.7). Catalysed by N-acetylgalactosaminide alpha-2,6-sialyltransferase (sialyltransferase 7D): ST6GALNAC4 (140343149); alpha-N-acetylgalactosaminide alpha-2,6-sialyltransferase (sialyltransferase 7A): ST6GALNAC1 (140327670); alpha-N-acetylgalactosaminide alpha-2,6-sialyltransferase (sialyltransferase 7B): ST6GALNAC2 (140325394), 140325591.
  (GalNAc)1 (GlcNAc)1 (Ser/Thr)1 <=> (Gal)1 (GalNAc)1 (GlcNAc)1 (Ser/Thr)1. UDP-D-galactose + G00031 <=> UDP + G00032 (R07628, EC 2.4.1.-). Catalysed by beta-1,4-galactosyltransferase 5: B4GALT5.
  Biotin <=> Biotinyl-5'-AMP. ATP + Biotin <=> Diphosphate + Biotinyl-5'-AMP (R01074, EC 6.3.4.10, 6.3.4.11, 6.3.4.15, 6.3.4.9). Catalysed by biotin---protein ligase: HLCS (140321562).
  Biotinyl-5'-AMP <=> Holo-[carboxylase]. Biotinyl-5'-AMP + Apo-[carboxylase] <=> AMP + Holo-[carboxylase] (R05145, EC 6.3.4.10, 6.3.4.11, 6.3.4.15, 6.3.4.9). Catalysed by biotin---protein ligase: HLCS.
  HCO3- <=> CO2. HCO3- + H+ <=> CO2 + H2O (R10092, EC 4.2.1.1). Catalysed by carbonic anhydrase 4: CA4 (140334822).
  Starch <=> alpha-D-Glucose. Starch + H2O <=> D-Glucose + Starch (R01790, EC 3.2.1.3). Catalysed by maltase-glucoamylase: 140327530, SI.
  Maltose <=> D-Glucose. Maltose + H2O <=> 2 D-Glucose (R00028, EC 3.2.1.20). Catalysed by maltase-glucoamylase: 140327530, SI; lysosomal alpha-glucosidase: 140325867, GAA; neutral alpha-glucosidase C: GANC.
  S-Adenosyl-L-homocysteine <=> S-Adenosyl-L-methionine. S-Adenosyl-L-methionine + Glycine <=> S-Adenosyl-L-homocysteine + Sarcosine (R00367, EC 2.1.1.20). Catalysed by glycine N-methyltransferase: GNMT (140329661).
  6-Pyruvoyltetrahydropterin <=> 6-Lactoyl-5,6,7,8-tetrahydropterin. 6-Lactoyl-5,6,7,8-tetrahydropterin + NADP+ <=> 6-Pyruvoyltetrahydropterin + NADPH + H+ (R04285, EC 1.1.1.184, 1.1.1.21). Catalysed by aldehyde reductase: AKR1B1; carbonyl reductase 1: 140344862.
  6-Lactoyl-5,6,7,8-tetrahydropterin <=> Tetrahydrobiopterin. Tetrahydrobiopterin + NADP+ <=> 6-Lactoyl-5,6,7,8-tetrahydropterin + NADPH + H+ (R01813, EC 1.1.1.153). Catalysed by sepiapterin reductase: SPR.
  Tetrahydrobiopterin <=> Dihydrobiopterin. Dihydrobiopterin + NADH + H+ <=> Tetrahydrobiopterin + NAD+ (R01793, EC 1.5.1.34). Catalysed by dihydropteridine reductase: QDPR (140327172).
  7,8-Dihydrobiopterin <=> Sepiapterin. 7,8-Dihydrobiopterin + NADP+ <=> Sepiapterin + NADPH + H+ (R02975, EC 1.1.1.153, 1.1.1.184). Catalysed by sepiapterin reductase: SPR; carbonyl reductase 1: 140344862.
  Tetrahydrobiopterin <=> Dihydrobiopterin. Dihydrobiopterin + NADPH + H+ <=> Tetrahydrobiopterin + NADP+ (R01794, EC 1.5.1.34). Catalysed by dihydropteridine reductase: QDPR.
  Tetrahydrobiopterin <=> 4a-Hydroxytetrahydrobiopterin. L-Phenylalanine + Tetrahydrobiopterin + Oxygen <=> L-Tyrosine + 4a-Hydroxytetrahydrobiopterin (R07211, EC 1.14.16.1). Catalysed by phenylalanine-4-hydroxylase: PAH.
  4a-Hydroxytetrahydrobiopterin <=> Dihydrobiopterin. 4a-Hydroxytetrahydrobiopterin <=> Dihydrobiopterin + H2O (R04734, EC 4.2.1.96). Catalysed by 4a-hydroxytetrahydrobiopterin dehydratase: PCBD2 (140323556), PCBD1 (140340024).
  Tetrahydrobiopterin <=> 4a-Hydroxytetrahydrobiopterin. L-Tyrosine + Tetrahydrobiopterin + Oxygen <=> 3,4-Dihydroxy-L-phenylalanine + 4a-Hydroxytetrahydrobiopterin (R07212, EC 1.14.16.2). Catalysed by tyrosine 3-monooxygenase: 140322071, TH.
  Tetrahydrobiopterin <=> 4a-Hydroxytetrahydrobiopterin. L-Tryptophan + Tetrahydrobiopterin + Oxygen <=> 5-Hydroxy-L-tryptophan + 4a-Hydroxytetrahydrobiopterin (R07213, EC 1.14.16.4). Catalysed by tryptophan 5-monooxygenase: TPH2, TPH1.
  Tetrahydrobiopterin <=> 6-(1'-Hydroxy-2'-oxopropyl)-tetrahydropterin. Tetrahydrobiopterin + NADP+ <=> 6-(1'-Hydroxy-2'-oxopropyl)-tetrahydropterin + NADPH + H+ (R11764, EC 1.1.1.21). Catalysed by aldehyde reductase: AKR1B1.
  6-(1'-Hydroxy-2'-oxopropyl)-tetrahydropterin <=> 6-Pyruvoyltetrahydropterin. 6-(1'-Hydroxy-2'-oxopropyl)-tetrahydropterin + NADP+ <=> 6-Pyruvoyltetrahydropterin + NADPH + H+ (R11763, EC 1.1.1.153). Catalysed by sepiapterin reductase: SPR.
  Tetrahydrobiopterin <=> 7,8-Dihydrobiopterin. Tetrahydrobiopterin + NADP+ <=> 7,8-Dihydrobiopterin + NADPH + H+ (R11765, EC 1.5.1.3). Catalysed by dihydrofolate reductase: 140323386, DHFR.
  Naringenin <=> Naringenin 7-O-beta-D-glucoside. Naringenin 7-O-beta-D-glucoside + H2O <=> Naringenin + beta-D-Glucose (R13081, EC 3.2.1.21). Catalysed by beta-glucosidase: 140336645; beta-glucosidase: 140327158.
  N-Acetylneuraminate <=> N-Acetyl-D-mannosamine. N-Acetylneuraminate <=> N-Acetyl-D-mannosamine + Pyruvate (R01811, EC 4.1.3.3). Catalysed by N-acetylneuraminate lyase: NPL (140336573).
  Tyramine <=> 4-Hydroxyphenylacetaldehyde. Tyramine + H2O + Oxygen <=> 4-Hydroxyphenylacetaldehyde + Ammonia + Hydrogen peroxide (R02382, EC 1.4.3.21). Catalysed by primary-amine oxidase: 140333278.
  Very-long-chain acyl-CoA <=> Very-long-chain trans-2,3-dehydroacyl-CoA. Very-long-chain acyl-CoA + NADP+ <=> Very-long-chain trans-2,3-dehydroacyl-CoA + NADPH + H+ (R10828, EC 1.3.1.93). Catalysed by very-long-chain enoyl-CoA reductase: TECR (140322992), 140336623.
  1,3-Diaminopropane <=> 3-Aminopropanal. 1,3-Diaminopropane + Oxygen + H2O <=> 3-Aminopropanal + Ammonia + Hydrogen peroxide (R03139, EC 1.4.3.21). Catalysed by primary-amine oxidase: 140333278.
  (S)-4-Hydroxymandelonitrile <=> Dhurrin. Dhurrin + H2O <=> (S)-4-Hydroxymandelonitrile + beta-D-Glucose (R10035, EC 3.2.1.21). Catalysed by beta-glucosidase: 140336645; beta-glucosidase: 140327158.
  Sphinganine <=> Sphinganine 1-phosphate. ATP + Sphinganine <=> ADP + Sphinganine 1-phosphate (R02976, EC 2.7.1.91). Catalysed by sphingosine kinase: SPHK1, SPHK2.
  Sphinganine 1-phosphate <=> Ethanolamine phosphate. Sphinganine 1-phosphate <=> Ethanolamine phosphate + Hexadecanal (R02464, EC 4.1.2.27). Catalysed by sphinganine-1-phosphate aldolase: SGPL1.
  Ethanolamine phosphate <=> Acetaldehyde. Ethanolamine phosphate + H2O <=> Acetaldehyde + Ammonia + Orthophosphate (R00748, EC 4.2.3.2). Catalysed by ethanolamine-phosphate phospho-lyase: ETNPPL (140326788).
  Sphinganine <=> Dihydroceramide. Dihydroceramide + H2O <=> Fatty acid + Sphinganine (R06518, EC 3.5.1.23). Catalysed by dihydroceramidase: ACER3 (140324114); acid ceramidase: ASAH1; neutral ceramidase: 140339472.
  Sphinganine <=> Sphinganine 1-phosphate. Sphinganine 1-phosphate + H2O <=> Sphinganine + Orthophosphate (R06520, EC 3.1.3.4). Catalysed by phospholipid phosphatase: 140322818, PLPP2, PLPP1, PLPP3; sphingosine-1-phosphate phosphatase 1: SGPP1 (140342388); sphingosine-1-phosphate phosphotase 2: SGPP2 (140328342).
  Phytosphingosine <=> Phytoceramide. Phytoceramide + H2O <=> Fatty acid + Phytosphingosine (R06528, EC 3.5.1.23). Catalysed by acid ceramidase: ASAH1; neutral ceramidase: 140339472.
  N-Acylsphingosine <=> Ceramide 1-phosphate. ATP + N-Acylsphingosine <=> ADP + Ceramide 1-phosphate (R01495, EC 2.7.1.138). Catalysed by ceramide kinase: CERK (140324070), 140343725.
  N-Acylsphingosine <=> Sphingosine. Acyl-CoA + Sphingosine <=> CoA + N-Acylsphingosine (R01496, EC 2.3.1.291, 2.3.1.297, 2.3.1.298, 2.3.1.299). Catalysed by sphingoid base N-stearoyltransferase: CERS1; sphingoid base N-palmitoyltransferase: CERS5, CERS6; very-long-chain ceramide synthase: 140326540, CERS2; very-long-chain ceramide synthase / ultra-long-chain ceramide synthase: CERS3.
  Sphingosine <=> Psychosine. UDP-alpha-D-galactose + Sphingosine <=> UDP + Psychosine (R01928, EC 2.4.1.47). Catalysed by ceramide galactosyltransferase: UGT8.
